Organism: Mus musculus
Category: Metabolic
Propagated by homology from PW025663

## Summary
A triglyceride (TG, triacylglycerol, TAG, or triacylglyceride) is an ester derived from glycerol and three fatty acids. Triglycerides are the main constituents of body fat in humans and other animals, as well as vegetable fat. They are also present in the blood to enable the bidirectional transference of adipose fat and blood glucose from the liver, and are a major component of human skin oils. (Wikipedia) De novo biosynthesis of triglycerides is also known as the phosphatidic acid pathway, and it is mainly associated with the liver and adipose tissue. All membrane-localized enzymes are coloured dark green in the image. First, dihydroxyacetone phosphate (or glycerone phosphate) from glycolysis is used by the cytosolic enzyme glycerol-3-phosphate dehydrogenase [NAD(+)] to synthesize sn-glycerol 3-phosphate. Second, the mitochondrial outer membrane enzyme glycerol-3-phosphate acyltransferase esterifies an acyl-group to the sn-1 position of sn-glycerol 3-phosphate to form 1-acyl-sn-glycerol 3-phosphate (lysophosphatidic acid or LPA). The next three steps are localized to the endoplasmic reticulum membrane. The enzyme 1-acyl-sn-glycerol-3-phosphate acyltransferase converts LPA into phosphatidic acid (1,2-diacyl-sn-glycerol 3-phosphate) by esterifying an acyl-group to the sn-2 position of the glycerol backbone. Next, magnesium-dependent phosphatidate phosphatase catalyzes the conversion of phosphatidic acid into diacylglycerol. Last, the enzyme diacylglycerol O-acyltransferase synthesizes triacylglycerol from diacylglycerol and a fatty acyl-CoA.

## Proteins
Glycerol-3-phosphate dehydrogenase [NAD(+)], cytoplasmic (Gpd1, P13707); Glycerol-3-phosphate dehydrogenase [NAD(+)], cytoplasmic (Gpd1, Q5DTS5); Glycerol-3-phosphate acyltransferase; 1-acyl-sn-glycerol-3-phosphate acyltransferase

## Genes in the diagram
Gpam, Agpat1, Lpin1, Dgat1

## Metabolites
Arachidonyl-CoA; Coenzyme A; DG(20:4(5Z,8Z,11Z,14Z)/14:1(9Z)/0:0); Dihydroxyacetone phosphate; Docosadienoyl-CoA; Glycerol 3-phosphate; Hydrogen Ion; LysoPA(20:4(5Z,8Z,11Z,14Z)/0:0); Myristoleoyl-CoA; NAD; NADH; PA(20:4(5Z,8Z,11Z,14Z)/14:1(9Z)); Phosphate; TG(20:4(5Z,8Z,11Z,14Z)/14:1(9Z)/22:2(13Z,16Z)); Water

## Reactions among these elements
1. Dihydroxyacetone phosphate + NADH => Glycerol 3-phosphate + NAD; catalysed by Glycerol-3-phosphate dehydrogenase [NAD(+)], cytoplasmic (Gpd1)
2. Arachidonyl-CoA + Glycerol 3-phosphate => Coenzyme A + LysoPA(20:4(5Z,8Z,11Z,14Z)/0:0); catalysed by Glycerol-3-phosphate acyltransferase (Gpam)
3. LysoPA(20:4(5Z,8Z,11Z,14Z)/0:0) + Myristoleoyl-CoA => Coenzyme A + PA(20:4(5Z,8Z,11Z,14Z)/14:1(9Z)); catalysed by 1-Acyl-sn-glycerol-3-phosphate acyltransferase
4. PA(20:4(5Z,8Z,11Z,14Z)/14:1(9Z)) + Water => DG(20:4(5Z,8Z,11Z,14Z)/14:1(9Z)/0:0) + Phosphate; catalysed by Phosphatidate phosphatase
5. DG(20:4(5Z,8Z,11Z,14Z)/14:1(9Z)/0:0) + Docosadienoyl-CoA => TG(20:4(5Z,8Z,11Z,14Z)/14:1(9Z)/22:2(13Z,16Z)) + Coenzyme A; catalysed by Diacylglycerol O-acyltransferase

Pathway: De Novo Triacylglycerol Biosynthesis TG(20:4(5Z,8Z,11Z,14Z)/14:1(9Z)/22:2(13Z,16Z)) (PW139582)